Bradyrhizobium japonicum_GCF_001887695.1 (jmcamza/biotech-strains-gems): Aromatic Compound degradation
Organism: Bradyrhizobium japonicum
9 reactions and 7 genes.
The model file names no subsystems; reactions are grouped by the subsystem or pathway that their identifiers have in BiGG, VMH, KEGG or MetaCyc, so a group may be only a fragment of its pathway.

1. Benzoylsuccinyl-CoA thiolase (BSCT)
   CoA + 4 H+ + O-Succinylbenzoyl-CoA ⇌ Succinyl-CoA + Benzoyl-CoA  (cytosol)

2. Succinyl:benzoate CoA transferase (SUCBZT1)
   4 H+ + Succinyl-CoA + Benzoate ⇌ Succinate + Benzoyl-CoA  (cytosol)
   Genes: WP_071910098.1

3. Succinyl:4-hydroxybenzoate CoA transferase (SUCBZT2)
   4-Hydroxybenzoate + Succinyl-CoA ⇌ Succinate + 4 hydroxybenoyl CoA  (cytosol)
   Genes: WP_071910098.1

4. 4-hydroxybenzoylCoA reducatse (4HBZR)
   6 H+ + 4 hydroxybenoyl CoA + Ferredoxin (reduced form 4:2) → H2O + Benzoyl-CoA + Ferredoxin (oxidized form 4:2)  (cytosol)
   Genes: QIH94_RS15590 [WP_014494195_1] and WP_071911736.1 and WP_081369174.1

5. Benzyl alcohol dehydrogenase (BZALDH), EC 1.1.1.90
   NAD+ + Benzyl alcohol ⇌ H+ + NADH + Benzaldehyde  (cytosol)
   Genes: WP_071915930.1

6. Benzaldehyde dehydrogenase (BZDH), EC 1.2.1.29
   H2O + NAD+ + Benzaldehyde → 2 H+ + NADH + Benzoate  (cytosol)
   Genes: WP_071916470.1

7. Benzoate CoA ligase (BCOALIG), EC 6.2.1.25
   ATP + CoA + 4 H+ + Benzoate → AMP + Diphosphate + Benzoyl-CoA  (cytosol)
   Genes: WP_071909126.1

8. VNDH 2 (VNDH_2), EC 1.2.1.64
   H2O + NAD+ + 4-Hydroxybenzaldehyde → 4-Hydroxybenzoate + 2 H+ + NADH  (cytosol)
   Genes: WP_071916470.1

9. 4-hydroxybenzoate--coenzyme A ligase (BCOALIG2), EC 6.2.1.27
   4-Hydroxybenzoate + ATP + CoA → AMP + Diphosphate + 4 hydroxybenoyl CoA  (cytosol)
   Genes: WP_071909126.1